One subsystem of Path2Models BMID000000142379, a genome-scale metabolic model of Pan paniscus: 24 reactions and 33 genes.
The model assigns no subsystems; reactions are grouped by the KEGG pathway of their KEGG reaction, so a group may be only a fragment of its pathway. Arrows are two-way because the pipeline did not curate directions.

1. isocitrate hydro-lyase (cis-aconitate-forming), EC 4.2.1.3
   H2O + cis-aconitate(3-) <-> isocitrate(3-)  (intracellular)
   Genes: ACO1 or ACO2

2. citrate hydro-lyase (cis-aconitate-forming), EC 4.2.1.3, 4.2.1.4
   H2O + cis-aconitate(3-) <-> citrate  (intracellular)
   Genes: ACO1 or ACO2

3. acetyl-CoA:oxaloacetate C-acetyltransferase (thioester-hydrolysing), EC 2.3.3.1, 2.3.3.3, 4.1.3.7
   H2O + acetyl-CoA(4-) + oxaloacetate <-> H(+) + CoA + citrate  (intracellular)
   Genes: LOC106634597 or CS or ACLY

4. Acetyl-CoA:acetyl-CoA C-acetyltransferase, EC 2.3.1.16, 2.3.1.9
   CoA + acetoacetyl-CoA(4-) <-> 2 acetyl-CoA(4-)  (intracellular)
   Genes: ACAT1 or ACAT2

5. L-Glutamate:ammonia ligase (ADP-forming), EC 6.3.1.2
   H(+) + L-glutamine zwitterion + ADP + phosphate <-> NH4(+) + ATP + L-glutamate  (intracellular)
   Genes: GLUL or GLS2 or GLS

6. Glycine:2-oxoglutarate aminotransferase, EC 2.6.1.4, 2.6.1.44
   2-oxoglutarate + glycine <-> glyoxylate + L-glutamate  (intracellular)
   Genes: AGXT2 or AGXT or DAO

7. L-Serine:glyoxylate aminotransferase, EC 2.6.1.45
   L-serine + glyoxylate <-> glycine + 3-hydroxypyruvate  (intracellular)
   Genes: AGXT

8. 5,10-Methylenetetrahydrofolate:glycine hydroxymethyltransferase, EC 2.1.2.1
   (6R)-5,10-methylenetetrahydrofolate + H2O + glycine <-> L-serine + (6S)-5,6,7,8-tetrahydrofolate  (intracellular)
   Genes: SHMT1 or SHMT2 or AMT

9. glycine synthase, EC 1.4.4.2, 1.8.1.4, 2.1.2.10
   glycine + (6S)-5,6,7,8-tetrahydrofolate + NAD(+) <-> NADH(2-) + CO(2) + NH4(+) + (6R)-5,10-methylenetetrahydrofolate  (intracellular)
   Genes: LOC100972512 or GCSH

10. (S)-malate:NAD+ oxidoreductase, EC 1.1.1.299, 1.1.1.37, 1.1.1.38
   H(+) + NADH(2-) + oxaloacetate <-> NAD(+) + (S)-malate  (intracellular)
   Genes: MDH1 or MDH2

11. D-Glycerate:NAD+ 2-oxidoreductase, EC 1.1.1.26, 1.1.1.29, 1.1.1.79, 1.1.1.81
   H(+) + NADH(2-) + 3-hydroxypyruvate <-> D-glycerate + NAD(+)  (intracellular)
   Genes: GRHPR

12. ATP:(R)-glycerate 3-phosphotransferase, EC 2.7.1.31
   H(+) + 3-phospho-D-glycerate + ADP <-> D-glycerate + ATP  (intracellular)
   Genes: GLYCTK

13. D-Glycerate:NADP+ 2-oxidoreductase, EC 1.1.1.79, 1.1.1.81, 1.1.1.92
   H(+) + 3-hydroxypyruvate + NADPH <-> D-glycerate + NADP(+)  (intracellular)
   Genes: GRHPR

14. glycolate:NADP+ oxidoreductase, EC 1.1.1.26, 1.1.1.79
   H(+) + NADPH + glyoxylate <-> glycolate + NADP(+)  (intracellular)
   Genes: GRHPR or HAO1 or HAO2

15. Glycolate:oxygen 2-oxidoreductase, EC 1.1.3.-, 1.1.3.15
   hydrogen peroxide + glyoxylate <-> glycolate + dioxygen  (intracellular)
   Genes: HAO1 or HAO2 or GRHPR

16. Glycolate:NAD+ oxidoreductase, EC 1.1.1.26, 1.1.1.29, 1.1.1.79
   H(+) + NADH(2-) + glyoxylate <-> glycolate + NAD(+)  (intracellular)
   Genes: HAO1 or HAO2 or GRHPR

17. hydrogen-peroxide:hydrogen-peroxide oxidoreductase, EC 1.11.1.21, 1.11.1.6
   2 H2O + dioxygen <-> 2 hydrogen peroxide  (intracellular)
   Genes: CAT

18. hydroxypyruvate aldose-ketose-isomerase, EC 5.3.1.22
   3-hydroxypyruvate <-> 2-hydroxy-3-oxopropanoate  (intracellular)
   Genes: HYI

19. (R)-Methylmalonyl-CoA CoA-carbonylmutase, EC 5.4.99.2
   succinyl-CoA(5-) <-> (R)-methylmalonyl-CoA(5-)  (intracellular)
   Genes: MMUT

20. Methylmalonyl-CoA epimerase, EC 5.1.99.1
   (R)-methylmalonyl-CoA(5-) <-> (S)-methylmalonyl-CoA(5-)  (intracellular)
   Genes: MCEE

21. Propanoyl-CoA:carbon-dioxide ligase (ADP-forming), EC 6.4.1.3
   H(+) + (S)-methylmalonyl-CoA(5-) + ADP + phosphate <-> ATP + bicarbonate + propionyl-CoA(4-)  (intracellular)
   Genes: PCCB or PCCA

22. N-Formyl-L-aspartate amidohydrolase, EC 3.5.1.15, 3.5.1.8
   H2O + N-formyl-L-aspartate(2-) <-> formate + L-aspartate(1-)  (intracellular)
   Genes: ASPA or ACY3

23. N-Formyl-L-kynurenine amidohydrolase, EC 3.5.1.9
   H(+) + L-kynurenine zwitterion + formate <-> N-formyl-L-kynurenine zwitterion + H2O  (intracellular)
   Genes: AFMID

24. (2S)-ethylmalonyl-CoA epimerase, EC 5.1.99.1
   (2S)-ethylmalonyl-CoA <-> (S)-ethylmalonyl-CoA  (intracellular)
   Genes: MCEE

Genes: ACO1, ACO2, LOC106634597, CS, ACLY, MDH1, MDH2, ACAT1, ACAT2, GLUL, GLS2, GLS, GLYCTK, AGXT, SHMT1, SHMT2, AMT, GRHPR, AGXT2, DAO, MMUT, MCEE, PCCB, PCCA, ASPA, ACY3, AFMID, HYI, HAO1, HAO2, LOC100972512, GCSH, CAT

Subsystem: Glyoxylate and dicarboxylate metabolism